One subsystem of scoGEM, a genome-scale metabolic model of Streptomyces coelicolor A3(2): 3 reactions and 2 genes.
The model file names no subsystems; reactions are grouped by the subsystem or pathway that their identifiers have in BiGG, VMH, KEGG or MetaCyc, so a group may be only a fragment of its pathway.

- beta-D-glucuronate + Nicotinamide adenine dinucleotide => D-glucaro-1,5-lactone + H+ + Nicotinamide adenine dinucleotide - reduced in the cytoplasm. D-glucuronate dehydrogenase (EC 1.1.1.203), encoded by SCO1896.
- D-glucaro-1,5-lactone => D-glucaro-1,4-lactone in the cytoplasm. Glucorolactone isomerase (spontaneous), no gene assigned.
- D-glucaro-1,4-lactone => 5-Dehydro-4-deoxy-D-glucarate + H+ in the cytoplasm. D-glucarolactone cycloisomerase (EC 5.5.1.27), encoded by SCO7570.

Subsystem: D-glucuronate degradation II